One subsystem of Model Exported from COBRA Toolbox (emilpaulitz/PCM), a genome-scale metabolic model of Arabidopsis thaliana: 6 reactions and 3 genes.

1. hydrogen-peroxide:hydrogen-peroxide oxidoreductase, EC 1.11.1.21, 1.11.1.6
   2 Hydrogen peroxide + 0.306794 prot_standard → 2 H2O, water + O2, oxygen  (chloroplast)
   Rhea 20309, 20310; KEGG R00009; MetaNetX MNXR96455
   Note: Imported from aragem model, gpr from Uniprot

2. superoxide:superoxide oxidoreductase (reversible), EC 1.15.1.1
   O2, oxygen + Hydrogen peroxide + 6.17889e-05 prot_O78310 → 2 H+, proton + 2 Superoxide  (chloroplast)
   Genes: CSD2 [At2g28190]
   Rhea 20696, 20697; KEGG R00275; MetaNetX MNXR191196

3. superoxide:superoxide oxidoreductase, EC 1.15.1.1
   2 H+, proton + 2 Superoxide + 6.17889e-05 prot_O78310 → O2, oxygen + Hydrogen peroxide  (chloroplast)
   Genes: CSD2 [At2g28190]
   Rhea 20696, 20697; KEGG R00275; MetaNetX MNXR191196

4. superoxide:superoxide oxidoreductase (reversible), EC 1.15.1.1
   O2, oxygen + Hydrogen peroxide + 8.43333e-05 prot_Q9FMX0 → 2 H+, proton + 2 Superoxide  (chloroplast)
   Genes: FSD3 [At5g23310]
   Rhea 20696, 20697; KEGG R00275; MetaNetX MNXR191196

5. superoxide:superoxide oxidoreductase, EC 1.15.1.1
   2 H+, proton + 2 Superoxide + 8.43333e-05 prot_Q9FMX0 → O2, oxygen + Hydrogen peroxide  (chloroplast)
   Genes: FSD3 [At5g23310]
   Rhea 20696, 20697; KEGG R00275; MetaNetX MNXR191196

6. glutathione:hydrogen-peroxide oxidoreductase, EC 1.11.1.9
   Hydrogen peroxide + 2 Glutathione + 0.0106857 prot_Q9SZ54 → 2 H2O, water + Glutathione disulfide  (chloroplast)
   Genes: GPX7 [At4g31870]
   Rhea 16833, 16834; KEGG R00274; MetaNetX MNXR100446
   Note: Imported from aragem model, gpr from Uniprot

Genes: GPX7, CSD2, FSD3

Subsystem: MetaCyc:reactive oxygen species degradation